Cardiolipin Biosynthesis CL(20:4(5Z,8Z,11Z,14Z)/18:2(9Z,12Z)/22:6(4Z,7Z,10Z,13Z,16Z,19Z)/18:2(9Z,12Z)) (SMP0095162, PW096183)

Organism: Rattus norvegicus
Category: Metabolic

Reactions:
1. NADH + Dihydroxyacetone phosphate + Hydrogen Ion => NAD + Glycerol 3-phosphate; enzyme: Glycerol-3-phosphate dehydrogenase [NAD(+)], cytoplasmic (Gpd1l)
2. Arachidonyl-CoA + Glycerol 3-phosphate => Coenzyme A + LPA(20:4(5Z,8Z,11Z,14Z)/0:0); enzyme: Glycerol-3-phosphate acyltransferase 2, mitochondrial (Gpat2)
3. Linoleoyl-CoA + LPA(20:4(5Z,8Z,11Z,14Z)/0:0) => Coenzyme A + PA(20:4(5Z,8Z,11Z,14Z)/18:2(9Z,12Z)); enzyme: 1-acylglycerol-3-phosphate O-acyltransferase 1
4. Transport: PA(20:4(5Z,8Z,11Z,14Z)/18:2(9Z,12Z)) [Mitochondrial Outer Membrane] => PA(20:4(5Z,8Z,11Z,14Z)/18:2(9Z,12Z)) [Mitochondrial Inner Membrane]
5. PA(20:4(5Z,8Z,11Z,14Z)/18:2(9Z,12Z)) + Cytidine triphosphate => CDP-DG(20:4(5Z,8Z,11Z,14Z)/18:2(9Z,12Z)) + Pyrophosphate; enzyme: Phosphatidate cytidylyltransferase (Cds2); EC 2.7.7.41
6. CDP-DG(20:4(5Z,8Z,11Z,14Z)/18:2(9Z,12Z)) + Glycerol 3-phosphate => Cytidine monophosphate + PGP(20:4(5Z,8Z,11Z,14Z)/18:2(9Z,12Z)); enzyme: CDP-diacylglycerol--glycerol-3-phosphate 3-phosphatidyltransferase (Pgs1); EC 2.7.8.5
7. Water + PGP(20:4(5Z,8Z,11Z,14Z)/18:2(9Z,12Z)) => PG(20:4(5Z,8Z,11Z,14Z)/18:2(9Z,12Z)) + Phosphate; enzyme: Phosphatidylglycerophosphatase and protein-tyrosine phosphatase 1 (Ptpmt1)
8. CDP-DG(22:6(4Z,7Z,10Z,13Z,16Z,19Z)/18:2(9Z,12Z)) + PG(20:4(5Z,8Z,11Z,14Z)/18:2(9Z,12Z)) => Cytidine monophosphate + CL(20:4(5Z,8Z,11Z,14Z)/18:2(9Z,12Z)/22:6(4Z,7Z,10Z,13Z,16Z,19Z)/18:2(9Z,12Z)); enzyme: Cardiolipin synthase (CMP-forming) (Crls1)

Linked pathways:
Glycolysis via Dihydroxyacetone phosphate

Proteins:
Phosphatidate cytidylyltransferase (Cds2, G3V8W2); Phosphatidylglycerophosphatase and protein-tyrosine phosphatase 1 (Ptpmt1, G3V7B6); CDP-diacylglycerol--glycerol-3-phosphate 3-phosphatidyltransferase (Pgs1, D4A5W8); Cardiolipin synthase (CMP-forming) (Crls1, Q5U2V5); Glycerol-3-phosphate dehydrogenase [NAD(+)] (Gpd1l, D3ZAP9); Glycerol-3-phosphate acyltransferase 2, mitochondrial (Gpat2, D3ZI76); 1-acylglycerol-3-phosphate O-acyltransferase 1

Metabolites:
Arachidonyl-CoA; CDP-DG(20:4(5Z,8Z,11Z,14Z)/18:2(9Z,12Z)); CDP-DG(22:6(4Z,7Z,10Z,13Z,16Z,19Z)/18:2(9Z,12Z)); CL(20:4(5Z,8Z,11Z,14Z)/18:2(9Z,12Z)/22:6(4Z,7Z,10Z,13Z,16Z,19Z)/18:2(9Z,12Z)); Coenzyme A; Cytidine monophosphate; Cytidine triphosphate; Dihydroxyacetone phosphate; Glycerol 3-phosphate; Hydrogen Ion; LPA(20:4(5Z,8Z,11Z,14Z)/0:0); Linoleoyl-CoA; NAD; NADH; PA(20:4(5Z,8Z,11Z,14Z)/18:2(9Z,12Z)); PG(20:4(5Z,8Z,11Z,14Z)/18:2(9Z,12Z)); PGP(20:4(5Z,8Z,11Z,14Z)/18:2(9Z,12Z)); Phosphate; Pyrophosphate; Water

Summary:
Cardiolipin (CL) is an important component of the inner mitochondrial membrane where it constitutes about 20% of the total lipid composition. It is essential for the optimal function of numerous enzymes that are involved in mitochondrial energy metabolism (Wikipedia). Cardiolipin biosynthesis occurs mainly in the mitochondria, but there also exists an alternative synthesis route for CDP-diacylglycerol that takes place in the endoplasmic reticulum. This second route may supplement this pathway. All membrane-localized enzymes are coloured dark green in the image. First, dihydroxyacetone phosphate (or glycerone phosphate) from glycolysis is used by the cytosolic enzyme glycerol-3-phosphate dehydrogenase [NAD(+)] to synthesize sn-glycerol 3-phosphate. Second, the mitochondrial outer membrane enzyme glycerol-3-phosphate acyltransferase esterifies an acyl-group to the sn-1 position of sn-glycerol 3-phosphate to form 1-acyl-sn-glycerol 3-phosphate (lysophosphatidic acid or LPA). Third, the enzyme 1-acyl-sn-glycerol-3-phosphate acyltransferase converts LPA into phosphatidic acid (PA or 1,2-diacyl-sn-glycerol 3-phosphate) by esterifying an acyl-group to the sn-2 position of the glycerol backbone. PA is then transferred to the inner mitochondrial membrane to continue cardiolipin synthesis. Fourth, magnesium-dependent phosphatidate cytidylyltransferase catalyzes the conversion of PA into CDP-diacylglycerol. Fifth, CDP-diacylglycerol--glycerol-3-phosphate 3-phosphatidyltransferase synthesizes phosphatidylglycerophosphate (PGP). Sixth, phosphatidylglycerophosphatase and protein-tyrosine phosphatase dephosphorylates PGP to form phosphatidylglycerol (PG). Last, cardiolipin synthase catalyzes the synthesis of cardiolipin by transferring a phosphatidyl group from a second CDP-diacylglycerol to PG. It requires a divalent metal cation cofactor.